Rhodosporidium toruloides-GEM_v1.3.0 (ranaabarghout/kinGEMs): Fatty acid degradation
Organism: Rhodotorula toruloides NP11
67 reactions and 18 genes.
The model file names no subsystems; reactions are grouped by the subsystem or pathway that their identifiers have in BiGG, VMH, KEGG or MetaCyc, so a group may be only a fragment of its pathway.

- 3-oxooctadecanoyl-CoA + CoA → acetyl-CoA + palmitoyl-CoA in the peroxisome. acetyl-CoA C-acyltransferase (palmitoyl-CoA) (EC 2.3.1.16), encoded by RHTO_00300 or RHTO_02848 or RHTO_07118. Included by getModelFromHomology
- oxygen + palmitoyl-CoA → hexadec-2-enoyl-CoA + hydrogen peroxide in the peroxisome. acyl-CoA oxidase (hexadecanoyl-CoA) (EC 1.3.3.6), encoded by RHTO_03890. Included by getModelFromHomology
- 3-oxohexacosanoyl-CoA + CoA → acetyl-CoA + tetracosanoyl-CoA in the peroxisome. acetyl-CoA C-acyltransferase (tetracosanoyl-CoA) (EC 2.3.1.16), encoded by RHTO_00300 or RHTO_02848 or RHTO_07118. Included by getModelFromHomology
- oxygen + tetracosanoyl-CoA → hydrogen peroxide + trans-tetracos-2-enoyl-CoA in the peroxisome. acyl-CoA oxidase (tetracosanoyl-CoA) (EC 1.3.3.6), encoded by RHTO_03890. Included by getModelFromHomology
- 3-oxopalmitoyl-CoA + CoA → acetyl-CoA + myristoyl-CoA in the peroxisome. acetyl-CoA C-acyltransferase (myristoyl-CoA) (EC 2.3.1.16), encoded by RHTO_00300 or RHTO_02848 or RHTO_07118. Included by getModelFromHomology
- myristoyl-CoA + oxygen → hydrogen peroxide + trans-tetradec-2-enoyl-CoA in the peroxisome. acyl-CoA oxidase (tetradecanoyl-CoA) (EC 1.3.3.6), encoded by RHTO_03890. Included by getModelFromHomology
- 2 acetyl-CoA → acetoacetyl-CoA + CoA in the cytoplasm. acetyl-CoA C-acetyltransferase (EC 2.3.1.9), encoded by RHTO_02048. Included by getModelFromHomology
- 2 acetyl-CoA → acetoacetyl-CoA + CoA in the mitochondrion. acetyl-CoA C-acetyltransferase (EC 2.3.1.9), encoded by RHTO_02048. Included by getModelFromHomology
- 3-oxotetradecanoyl-CoA + CoA → acetyl-CoA + lauroyl-CoA in the peroxisome. acetyl-CoA C-acyltransferase (lauroyl-CoA) (EC 2.3.1.16), encoded by RHTO_00300 or RHTO_02848 or RHTO_07118. Included by getModelFromHomology
- lauroyl-CoA + oxygen → hydrogen peroxide + trans-dodec-2-enoyl-CoA in the peroxisome. acyl-CoA oxidase (dodecanoyl-CoA) (EC 1.3.3.6), encoded by RHTO_03890. Included by getModelFromHomology
- 3-oxodecanoyl-CoA + CoA → acetyl-CoA + octanoyl-CoA in the peroxisome. acetyl-CoA C-acyltransferase (octanoyl-CoA) (EC 2.3.1.16), encoded by RHTO_00300 or RHTO_02848 or RHTO_07118. Included by getModelFromHomology
- octanoyl-CoA + oxygen → hydrogen peroxide + trans-oct-2-enoyl-CoA in the peroxisome. acyl-CoA oxidase (octanoyl-CoA) (EC 1.3.3.6), encoded by RHTO_03890. Included by getModelFromHomology
- 3-oxolauroyl-CoA + CoA → acetyl-CoA + decanoyl-CoA in the peroxisome. acetyl-CoA C-acyltransferase (decanoyl-CoA) (EC 2.3.1.16), encoded by RHTO_00300 or RHTO_02848 or RHTO_07118. Included by getModelFromHomology
- decanoyl-CoA + oxygen → hydrogen peroxide + trans-dec-2-enoyl-CoA in the peroxisome. acyl-CoA oxidase (decanoyl-CoA) (EC 1.3.3.6), encoded by RHTO_03890. Included by getModelFromHomology
- hexacosanoyl-CoA + oxygen → hydrogen peroxide + trans-hexacos-2-enoyl-CoA in the peroxisome. acyl-CoA oxidase (hexacosanoyl-CoA) (EC 1.3.3.6), encoded by RHTO_03890. Included by getModelFromHomology
- acetaldehyde + H+ + NADH → ethanol + NAD in the mitochondrion. mitochondrial alcohol dehydrogenase (EC 1.1.1.1), encoded by RHTO_03062 or RHTO_03098 or RHTO_04708. Included by getModelFromHomology
- 2-methylbutanal + H+ + NADH → 2-methylbutanol + NAD in the cytoplasm. aldehyde dehydrogenase (2-methylbutanol, NAD) (EC 1.1.1.-, 1.1.1.1, 1.1.1.284), encoded by RHTO_03062 or RHTO_03098 or RHTO_03559. Included by getModelFromHomology
- 2-methylbutanal + H+ + NADH → 2-methylbutanol + NAD in the mitochondrion. aldehyde dehydrogenase (2-methylbutanol, NAD) (EC 1.1.1.1), encoded by RHTO_03062 or RHTO_03098 or RHTO_04708. Included by getModelFromHomology
- H+ + NADH + phenylacetaldehyde → 2-phenylethanol + NAD in the cytoplasm. aldehyde dehydrogenase (2-phenylethanol, NAD) (EC 1.1.1.-, 1.1.1.1, 1.1.1.284), encoded by RHTO_03062 or RHTO_03098 or RHTO_03559. Included by getModelFromHomology
- H+ + NADH + phenylacetaldehyde → 2-phenylethanol + NAD in the mitochondrion. aldehyde dehydrogenase (2-phenylethanol, NAD) (EC 1.1.1.1), encoded by RHTO_03062 or RHTO_03098 or RHTO_04708. Included by getModelFromHomology
- acetaldehyde + H2O + NAD → acetate + 2 H+ + NADH in the mitochondrion. aldehyde dehydrogenase (acetylaldehyde, NAD) (EC 1.2.1.5), encoded by RHTO_02062 or RHTO_04310 or RHTO_04425 or RHTO_05838. Included by getModelFromHomology
- acetaldehyde + H2O + NADP(+) → acetate + 2 H+ + NADPH in the mitochondrion. aldehyde dehydrogenase (acetylaldehyde, NADP) (EC 1.2.1.5), encoded by RHTO_02062 or RHTO_04310 or RHTO_04425 or RHTO_05838. Included by getModelFromHomology
- H2O + indol-3-ylacetaldehyde + NAD → 2 H+ + indole-3-acetate + NADH in the mitochondrion. aldehyde dehydrogenase (indole-3-acetaldehyde, NAD) (EC 1.2.1.5), encoded by RHTO_02062 or RHTO_04310 or RHTO_04425 or RHTO_05838. Included by getModelFromHomology
- H2O + indol-3-ylacetaldehyde + NADP(+) → 2 H+ + indole-3-acetate + NADPH in the cytoplasm. aldehyde dehydrogenase (indole-3-acetaldehyde, NADP) (EC 1.2.1.4), encoded by RHTO_04310 or RHTO_04425 or RHTO_05838. Included by getModelFromHomology
- H2O + indol-3-ylacetaldehyde + NADP(+) → 2 H+ + indole-3-acetate + NADPH in the mitochondrion. aldehyde dehydrogenase (indole-3-acetaldehyde, NADP) (EC 1.2.1.5), encoded by RHTO_02062 or RHTO_04310 or RHTO_04425 or RHTO_05838. Included by getModelFromHomology
- 3-methylbutanal + H+ + NADH → isoamylol + NAD in the cytoplasm. aldehyde dehydrogenase (isoamyl alcohol, NAD) (EC 1.1.1.-, 1.1.1.1, 1.1.1.284), encoded by RHTO_03062 or RHTO_03098 or RHTO_03559. Included by getModelFromHomology
- 3-methylbutanal + H+ + NADH → isoamylol + NAD in the mitochondrion. aldehyde dehydrogenase (isoamyl alcohol, NAD) (EC 1.1.1.1), encoded by RHTO_03062 or RHTO_03098 or RHTO_04708. Included by getModelFromHomology
- H+ + isobutyraldehyde + NADH → isobutanol + NAD in the cytoplasm. aldehyde dehydrogenase (isobutyl alcohol, NAD) (EC 1.1.1.-, 1.1.1.1, 1.1.1.284), encoded by RHTO_03062 or RHTO_03098 or RHTO_03559. Included by getModelFromHomology
- H+ + isobutyraldehyde + NADH → isobutanol + NAD in the mitochondrion. aldehyde dehydrogenase (isobutyl alcohol, NAD) (EC 1.1.1.1), encoded by RHTO_03062 or RHTO_03098 or RHTO_04708. Included by getModelFromHomology
- H+ + indol-3-ylacetaldehyde + NADH → NAD + tryptophol in the cytoplasm. aldehyde dehydrogenase (tryptophol, NAD) (EC 1.1.1.-, 1.1.1.1, 1.1.1.284), encoded by RHTO_03062 or RHTO_03098 or RHTO_03559. Included by getModelFromHomology
- H+ + indol-3-ylacetaldehyde + NADH → NAD + tryptophol in the mitochondrion. aldehyde dehydrogenase (tryptophol, NAD) (EC 1.1.1.1), encoded by RHTO_03062 or RHTO_03098 or RHTO_04708. Included by getModelFromHomology
- 4-aminobutanal + H2O + NAD → gamma-aminobutyrate + 2 H+ + NADH in the mitochondrion. Aminobutyraldehyde dehydrogenase (EC 1.2.1.5), encoded by RHTO_02062 or RHTO_04310 or RHTO_04425 or RHTO_05838. Included by getModelFromHomology
- formaldehyde + glutathione + NAD → H+ + NADH + S-formylglutathione in the cytoplasm. formaldehyde dehydrogenase (EC 1.1.1.-, 1.1.1.1, 1.1.1.284), encoded by RHTO_03559. Included by getModelFromHomology
- cerotic acid + phytosphingosine → ceramide-2 (C26) in the endoplasmic reticulum. phytoceramidase (EC 1.14.14.-), encoded by RHTO_00381. Included by getModelFromHomology
- oxygen + palmitoleoyl-CoA(4-) → hydrogen peroxide + trans-2,cis-9-hexadecadienoyl-CoA in the peroxisome. acyl-CoA oxidase (palmitoleoyl-CoA) (EC 1.3.3.6), encoded by RHTO_03890. Included by getModelFromHomology
- oleoyl-CoA + oxygen → hydrogen peroxide + trans-2,cis-9-octadecadienoyl-CoA in the peroxisome. acyl-CoA oxidase (oleoyl-CoA) (EC 1.3.3.6), encoded by RHTO_03890. Included by getModelFromHomology
- CoA + acetoacetyl-CoA → 2 acetyl-CoA in the peroxisome. acetyl-CoA C-acyltransferase (acetyl-CoA) (EC 2.3.1.16), encoded by RHTO_00300 or RHTO_02848 or RHTO_07118. Included by getModelFromHomology
- CoA + 3-oxohexanoyl-CoA → acetyl-CoA + butanoyl-CoA in the peroxisome. acetyl-CoA C-acyltransferase (butanoyl-CoA) (EC 2.3.1.16), encoded by RHTO_00300 or RHTO_02848 or RHTO_07118. Included by getModelFromHomology
- oxygen + butanoyl-CoA → hydrogen peroxide + but-2-enoyl-CoA in the peroxisome. acyl-CoA oxidase (butanoyl-CoA) (EC 1.3.3.6), encoded by RHTO_03890. Included by getModelFromHomology
- CoA + 3-oxooctanoyl-CoA → acetyl-CoA + hexanoyl-CoA in the peroxisome. acetyl-CoA C-acyltransferase (hexanoyl-CoA) (EC 2.3.1.16), encoded by RHTO_00300 or RHTO_02848 or RHTO_07118. Included by getModelFromHomology
- oxygen + hexanoyl-CoA → hydrogen peroxide + trans-hex-2-enoyl-CoA in the peroxisome. acyl-CoA oxidase (hexanoyl-CoA) (EC 1.3.3.6), encoded by RHTO_03890. Included by getModelFromHomology
- CoA + 3-oxoicosanoyl-CoA → acetyl-CoA + stearoyl-CoA in the peroxisome. acetyl-CoA C-acyltransferase (stearoyl-CoA) (EC 2.3.1.16), encoded by RHTO_00300 or RHTO_02848 or RHTO_07118. Included by getModelFromHomology
- oxygen + stearoyl-CoA → hydrogen peroxide + trans-octadec-2-enoyl-CoA in the peroxisome. acyl-CoA oxidase (octadecanoyl-CoA) (EC 1.3.3.6), encoded by RHTO_03890. Included by getModelFromHomology
- CoA + 3-oxodocosanoyl-CoA → acetyl-CoA + icosanoyl-CoA in the peroxisome. acetyl-CoA C-acyltransferase (icosanoyl-CoA) (EC 2.3.1.16), encoded by RHTO_00300 or RHTO_02848 or RHTO_07118. Included by getModelFromHomology
- oxygen + icosanoyl-CoA → hydrogen peroxide + trans-icos-2-enoyl-CoA in the peroxisome. acyl-CoA oxidase (icosanoyl-CoA) (EC 1.3.3.6), encoded by RHTO_03890. Included by getModelFromHomology
- CoA + 3-oxotetracosanoyl-CoA → acetyl-CoA + docosanoyl-CoA in the peroxisome. acetyl-CoA C-acyltransferase (docosanoyl-CoA) (EC 2.3.1.16), encoded by RHTO_00300 or RHTO_02848 or RHTO_07118. Included by getModelFromHomology
- oxygen + docosanoyl-CoA → hydrogen peroxide + trans-docos-2-enoyl-CoA in the peroxisome. acyl-CoA oxidase (docosanoyl-CoA) (EC 1.3.3.6), encoded by RHTO_03890. Included by getModelFromHomology
- CoA + 3-oxo-cis-hexadec-9-enoyl-CoA → acetyl-CoA + cis-tetradec-7-enoyl-CoA in the peroxisome. acetyl-CoA C-acyltransferase (cis-tetradec-7-enoyl-CoA) (EC 2.3.1.16), encoded by RHTO_00300 or RHTO_02848 or RHTO_07118. Included by getModelFromHomology
- oxygen + cis-tetradec-7-enoyl-CoA → hydrogen peroxide + trans-2,cis-7-tetradecadienoyl-CoA in the peroxisome. acyl-CoA oxidase (cis-tetradec-7-enoyl-CoA) (EC 1.3.3.6), encoded by RHTO_03890. Included by getModelFromHomology
- CoA + 3-oxo-cis-tetradec-7-enoyl-CoA → acetyl-CoA + cis-dodec-5-enoyl-CoA in the peroxisome. acetyl-CoA C-acyltransferase (cis-dodec-5-enoyl-CoA) (EC 2.3.1.16), encoded by RHTO_00300 or RHTO_02848 or RHTO_07118. Included by getModelFromHomology
- oxygen + cis-dodec-5-enoyl-CoA → hydrogen peroxide + trans-2,cis-5-dodecadienoyl-CoA in the peroxisome. acyl-CoA oxidase (cis-dodec-5-enoyl-CoA) (EC 1.3.3.6), encoded by RHTO_03890. Included by getModelFromHomology
- trans-2,cis-5-dodecadienoyl-CoA → trans-3,cis-5-dodecadienoyl-CoA in the peroxisome. delta3,delta2-enoyl-CoA isomerase (trans-2,cis-5-dodecadienoyl-CoA) (EC 5.3.3.8), encoded by RHTO_06842. Included by getModelFromHomology
- CoA + 3-oxo-cis-dodec-5-enoyl-CoA → acetyl-CoA + cis-dec-3-enoyl-CoA in the peroxisome. acetyl-CoA C-acyltransferase (cis-dec-3-enoyl-CoA) (EC 2.3.1.16), encoded by RHTO_00300 or RHTO_02848 or RHTO_07118. Included by getModelFromHomology
- cis-dec-3-enoyl-CoA → trans-dec-2-enoyl-CoA in the peroxisome. delta3,delta2-enoyl-CoA isomerase (cis-dec-3-enoyl-CoA) (EC 5.3.3.8), encoded by RHTO_06842. Included by getModelFromHomology
- CoA + 3-oxo-cis-octadec-9-enoyl-CoA → acetyl-CoA + cis-hexadec-7-enoyl-CoA in the peroxisome. acetyl-CoA C-acyltransferase (cis-hexadec-7-enoyl-CoA) (EC 2.3.1.16), encoded by RHTO_00300 or RHTO_02848 or RHTO_07118. Included by getModelFromHomology
- oxygen + cis-hexadec-7-enoyl-CoA → hydrogen peroxide + trans-2,cis-7-hexadecadienoyl-CoA in the peroxisome. acyl-CoA oxidase (cis-hexadec-7-enoyl-CoA) (EC 1.3.3.6), encoded by RHTO_03890. Included by getModelFromHomology
- CoA + 3-oxo-cis-hexadec-7-enoyl-CoA → acetyl-CoA + cis-tetradec-5-enoyl-CoA in the peroxisome. acetyl-CoA C-acyltransferase (cis-tetradec-5-enoyl-CoA) (EC 2.3.1.16), encoded by RHTO_00300 or RHTO_02848 or RHTO_07118. Included by getModelFromHomology
- oxygen + cis-tetradec-5-enoyl-CoA → hydrogen peroxide + trans-2,cis-5-tetradecadienoyl-CoA in the peroxisome. acyl-CoA oxidase (cis-tetradec-5-enoyl-CoA) (EC 1.3.3.6), encoded by RHTO_03890. Included by getModelFromHomology
- trans-2,cis-5-tetradecadienoyl-CoA → trans-3,cis-5-tetradecadienoyl-CoA in the peroxisome. delta3,delta2-enoyl-CoA isomerase (trans-2,cis-5-tetradecadienoyl-CoA) (EC 5.3.3.8), encoded by RHTO_06842. Included by getModelFromHomology
- CoA + 3-oxo-cis-tetradec-5-enoyl-CoA → acetyl-CoA + cis-dodec-3-enoyl-CoA in the peroxisome. acetyl-CoA C-acyltransferase (cis-dodec-3-enoyl-CoA) (EC 2.3.1.16), encoded by RHTO_00300 or RHTO_02848 or RHTO_07118. Included by getModelFromHomology
- cis-dodec-3-enoyl-CoA → trans-dodec-2-enoyl-CoA in the peroxisome. delta3,delta2-enoyl-CoA isomerase (cis-dodec-3-enoyl-CoA) (EC 5.3.3.8), encoded by RHTO_06842. Included by getModelFromHomology
- trans-dodec-3-enoyl-CoA → trans-dodec-2-enoyl-CoA in the peroxisome. delta3,delta2-enoyl-CoA isomerase (trans-dodec-3-enoyl-CoA) (EC 5.3.3.8), encoded by RHTO_06842. Included by getModelFromHomology
- trans-tetradec-3-enoyl-CoA → trans-tetradec-2-enoyl-CoA in the peroxisome. delta3,delta2-enoyl-CoA isomerase (trans-tetradec-3-enoyl-CoA) (EC 5.3.3.8), encoded by RHTO_06842. Included by getModelFromHomology
- glutaryl-CoA + FAD → crotonoyl-CoA + CO2 + FADH2 in the mitochondrion. glutaryl-CoA dehydrogenase, encoded by RHTO_07860 and RHTO_02312 and RHTO_07893. PMID 1099, 051946. Included by getModelFromHomology
- ethanol + NAD → acetaldehyde + H+ + NADH in the cytoplasm. alcohol dehydrogenase (ethanol to acetaldehyde) (EC 1.1.1.1), encoded by RHTO_03062. Included by getModelFromHomology
- acetaldehyde + H2O + NADP(+) → acetate + 2 H+ + NADPH in the cytoplasm. aldehyde dehydrogenase (acetaldehyde, NADP) (EC 1.2.1.4), encoded by RHTO_04310 or RHTO_04425 or RHTO_05838. Included by getModelFromHomology
- acetaldehyde + H+ + NADH → ethanol + NAD in the cytoplasm. alcohol dehydrogenase, (acetaldehyde to ethanol) (EC 1.1.1.1), encoded by RHTO_03062 or RHTO_03098. Included by getModelFromHomology